iML1515_standlized (Lactobacillus_reuteri_MM41A_GEM): Alternate Carbon Metabolism
Organism: Escherichia coli str. K-12 substr. MG1655
232 reactions and 231 genes.
The model file names no subsystems; reactions are grouped by the subsystem or pathway that their identifiers have in BiGG, VMH, KEGG or MetaCyc, so a group may be only a fragment of its pathway.

- Alpha-D-Ribose 1-phosphate <-> Alpha-D-Ribose 5-phosphate in the cytosol. Phosphopentomutase (EC 5.4.2.-, 5.4.2.2, 5.4.2.7), encoded by deoB.
- H2O + Alpha-D-Ribose 5-phosphate -> Phosphate + D-Ribose in the cytosol. Ribose 5-phosphate phosphatase, encoded by hxpA or yqaB or ybiV or umpH or yidA.
- ATP + D-Ribose -> ADP + H+ + Alpha-D-Ribose 5-phosphate in the cytosol. Ribokinase (EC 2.7.1.15), encoded by rbsK.
- D-Ribulose 5-phosphate <-> D-Arabinose 5-phosphate in the cytosol. Arabinose-5-phosphate isomerase (EC 5.3.1.13), encoded by kdsD or gutQ.
- L-Rhamnose <-> L-Rhamnulose in the cytosol. L-rhamnose isomerase (EC 5.3.1.14), encoded by rhaA.
- ATP + L-Rhamnulose -> ADP + H+ + L-Rhamnulose 1-phosphate in the cytosol. Rhamnulokinase (EC 2.7.1.5), encoded by rhaB.
- L-Rhamnulose 1-phosphate <-> Dihydroxyacetone phosphate + L-Lactaldehyde in the cytosol. Rhamnulose-1-phosphate aldolase (EC 4.1.2.19), encoded by rhaD.
- D-Tagatose 1,6-biphosphate <-> Dihydroxyacetone phosphate + Glyceraldehyde 3-phosphate in the cytosol. Tagatose-bisphosphate aldolase (EC 4.1.2.40), encoded by (kbaZ and kbaY) or (gatZ and gatY).
- Glycerol 3-phosphate + NADP+ <-> Dihydroxyacetone phosphate + H+ + NADPH in the cytosol. Glycerol-3-phosphate dehydrogenase (NADP) (EC 1.1.1.94), encoded by gpsA.
- L-Fuculose 1-phosphate <-> Dihydroxyacetone phosphate + L-Lactaldehyde in the cytosol. L-fuculose 1-phosphate aldolase (EC 4.1.2.17), encoded by ygbL or fucA.
- Dihydroxyacetone phosphate + H2O -> Dihydroxyacetone + Phosphate in the cytosol. Alkaline phosphatase (EC 3.1.3.-, 3.1.3.1, 3.1.3.2), encoded by yqaB.
- Dihydroxyacetone + Phosphoenolpyruvate -> Dihydroxyacetone phosphate + Pyruvate in the cytosol. Dihydroxyacetone phosphotransferase (EC 2.7.1.121), encoded by ptsH and dhaM and dhaK and ptsI and dhaL.
- 2-Dehydro-3-deoxy-D-galactonate 6-phosphate <-> Glyceraldehyde 3-phosphate + Pyruvate in the cytosol. 2-dehydro-3-deoxy-6-phosphogalactonate aldolase (EC 4.1.2.21, 4.1.2.55), encoded by dgoA.
- Glyceraldehyde 3-phosphate + H2O -> D-Glyceraldehyde + Phosphate in the cytosol. Glyceraldehyde-3-phosphate phosphatase, encoded by hxpB.
- D-Glyceraldehyde + H+ + NADH <-> Glycerol + NAD+ in the cytosol. Alcohol dehydrogenase (glycerol) (EC 1.1.1.21, 1.1.1.72), encoded by adhP or adhE.
- ATP + Glycerol -> ADP + Glycerol 3-phosphate + H+ in the cytosol. Glycerol kinase (EC 2.7.1.30), encoded by glpK.
- Glycerol 3-phosphate + H2O -> Glycerol + Phosphate in the cytosol. Glycerol-3-phosphatase (EC 3.1.3.21), encoded by ybiV or umpH.
- Glycerol + NAD+ -> Dihydroxyacetone + H+ + NADH in the cytosol. Glycerol dehydrogenase (EC 1.1.1.6), encoded by gldA.
- Methylisocitrate <-> Pyruvate + Succinate in the cytosol. Methylisocitrate lyase (EC 4.1.3.30), encoded by prpB.
- 2-dehydro-3-deoxy-D-arabinonate <-> Glycolaldehyde + Pyruvate in the cytosol. 2-dehydro-3-deoxy-D-arabinonate Aldolase, encoded by yjhH or yagE.
- 2-dehydro-3-deoxy-L-rhamnonate <-> L-Lactaldehyde + Pyruvate in the cytosol. 2-keto-3-deoxy-L-rhamnonate aldolase, encoded by yfaU.
- H+ + L-Lactaldehyde + NADH <-> (S)-Propane-1,2-diol + NAD+ in the cytosol. Lacaldehyde reductase (S-propane-1,2-diol forming) (EC 1.1.1.77), encoded by fucO.
- H2O + L-Lactaldehyde + NAD+ -> 2 H+ + L-Lactate + NADH in the cytosol. Lactaldehyde dehydrogenase (EC 1.2.1.22), encoded by aldA.
- H+ + L-Lactaldehyde + NADPH -> (S)-Propane-1,2-diol + NADP+ in the cytosol. Lacaldehyde reductase (S-propane-1,2-diol forming), encoded by yahK.
- Propanoyl-CoA + Succinate -> Propionate (n-C3:0) + Succinyl-CoA in the cytosol. Propanoyl-CoA: succinate CoA-transferase (EC 2.8.3.1), encoded by scpC.
- ATP + CoA + Propionate (n-C3:0) -> ADP + Phosphate + Propanoyl-CoA in the cytosol. Acetate-CoA ligase (ADP-forming) (EC 6.2.1.13), encoded by acs or prpE.
- Phosphate + Propanoyl-CoA -> CoA + Propanoyl phosphate in the cytosol. Phosphate acetyltransferase (EC 2.3.1.222, 2.3.1.8), encoded by pta.
- ADP + Propanoyl phosphate <-> ATP + Propionate (n-C3:0) in the cytosol. Propionate kinase (EC 2.7.2.15), encoded by tdcD.
- H2O + Oxaloacetate + Propanoyl-CoA -> 2-Methylcitrate + CoA + H+ in the cytosol. 2-methylcitrate synthase (EC 2.3.3.5), encoded by prpC.
- 2-Methylcitrate -> Cis-2-Methylaconitate + H2O in the cytosol. 2-methylcitrate dehydratase (EC 4.2.1.79), encoded by prpD.
- Cis-2-Methylaconitate + H2O <-> Methylisocitrate in the cytosol. 2-methylisocitrate dehydratase (EC 4.2.1.99), encoded by acnB.
- NADP+ + Propanoyl-CoA <-> H+ + NADPH + Propenoyl-CoA in the cytosol. Propanoyl-CoA:NADP+ 2-oxidoreductase (EC 1.3.1.-, 1.3.1.84), encoded by yhdH.
- Succinyl-CoA -> (S)-Methylmalonyl-CoA in the cytosol. Methylmalonyl-CoA mutase, encoded by scpA.
- H+ + (S)-Methylmalonyl-CoA -> CO2 + Propanoyl-CoA in the cytosol. Methylmalonyl-CoA decarboxylase (EC 4.1.1.41, 4.1.1.9), encoded by scpB.
- D-Mannonate -> 2-Dehydro-3-deoxy-D-gluconate + H2O in the cytosol. D-mannonate hydrolyase (EC 4.2.1.8), encoded by uxuA.
- 2-Dehydro-3-deoxy-D-gluconate + ATP -> 2-Dehydro-3-deoxy-D-gluconate 6-phosphate + ADP + H+ in the cytosol. 2-dehydro-3-deoxygluconokinase (EC 2.7.1.178, 2.7.1.45), encoded by kdgK.
- D-Altronate -> 2-Dehydro-3-deoxy-D-gluconate + H2O in the cytosol. Altronate hydrolase (EC 4.2.1.7), encoded by uxaA.
- D-Mannose 1-phosphate <-> D-Mannose 6-phosphate in the cytosol. Phosphomannomutase (EC 5.4.2.8), encoded by cpsG.
- D-Mannose 6-phosphate <-> D-Fructose 6-phosphate in the cytosol. Mannose-6-phosphate isomerase (EC 5.3.1.8), encoded by manA.
- NAD+ + D-Sorbitol 6-phosphate <-> D-Fructose 6-phosphate + H+ + NADH in the cytosol. Sorbitol-6-phosphate dehydrogenase (EC 1.1.1.140), encoded by srlD.
- D-Mannitol 1-phosphate + NAD+ <-> D-Fructose 6-phosphate + H+ + NADH in the cytosol. Mannitol-1-phosphate 5-dehydrogenase (EC 1.1.1.17), encoded by mtlD.
- D-Fructose 6-phosphate + H2O -> D-Fructose + Phosphate in the cytosol. D-fructose 6-phosphate phosphatase, encoded by hxpA or yidA or ybiV or yqaB or yigL.
- ATP + D-Fructose -> ADP + D-Fructose 6-phosphate + H+ in the cytosol. Hexokinase (D-fructose:ATP) (EC 2.7.1.1, 2.7.1.4), encoded by mak.
- Allulose 6-phosphate <-> D-Fructose 6-phosphate in the cytosol. Allulose 6-phosphate epimerase (EC 5.1.3.-), encoded by alsE.
- D-Glucose <-> D-Fructose in the cytosol. Xylose isomerase (EC 5.3.1.5), encoded by xylA.
- H2O + D-Mannose 6-phosphate -> D-Mannose + Phosphate in the cytosol. Mannose 6-phosphate phosphatase, encoded by yidA or ybiV or hxpB or yigL.
- ATP + D-Mannose -> ADP + H+ + D-Mannose 6-phosphate in the cytosol. Hexokinase (D-mannose:ATP) (EC 2.7.1.1, 2.7.1.7), no gene assigned.
- UDPglucose <-> UDPgalactose in the cytosol. UDPglucose 4-epimerase (EC 5.1.3.2), encoded by galE.
- Alpha-D-Galactose 1-phosphate + UDPglucose <-> D-Glucose 1-phosphate + UDPgalactose in the cytosol. UDPglucose--hexose-1-phosphate uridylyltransferase (EC 2.7.7.12), encoded by galT.
- Maltohexaose + Phosphate <-> D-Glucose 1-phosphate + Maltopentaose in the cytosol. Maltodextrin phosphorylase (maltohexaose) (EC 2.4.1.1), encoded by malP.
- D-Glucose 1-phosphate <-> D-Glucose 6-phosphate in the cytosol. Phosphoglucomutase (EC 5.4.2.2, 5.4.2.5, 5.4.2.8), encoded by pgm or yqaB or ycjU.
- D-Glucose 6-phosphate + UDPglucose -> H+ + Alpha,alpha'-Trehalose 6-phosphate + UDP in the cytosol. Alpha,alpha-trehalose-phosphate synthase (UDP-forming) (EC 2.4.1.15), encoded by otsA.
- H2O + Alpha,alpha'-Trehalose 6-phosphate -> D-Glucose 6-phosphate + D-Glucose in the cytosol. Trehalose-6-phosphate hydrolase (EC 3.2.1.122, 3.2.1.93), encoded by treC.
- Fructoselysine Phosphate + H2O <-> D-Glucose 6-phosphate + L-Lysine in the cytosol. Fructoselysine phosphate deglycase, encoded by frlB.
- Acetyl-CoA + D-Glucose <-> 6-Acetyl-D-glucose + CoA in the cytosol. D-glucose O-acetyltransferase (EC 2.3.1.79), encoded by maa.
- H2O + Alpha,alpha'-Trehalose 6-phosphate -> Phosphate + Trehalose in the cytosol. Trehalose-phosphatase (EC 3.1.3.12), encoded by otsB.
- H2O + Trehalose -> 2 D-Glucose in the cytosol. Alpha,alpha-trehalase (EC 3.2.1.28), encoded by treF.
- Maltoheptaose + Phosphate <-> D-Glucose 1-phosphate + Maltohexaose in the cytosol. Maltodextrin phosphorylase (maltoheptaose) (EC 2.4.1.1), encoded by malP.
- Maltopentaose + Phosphate <-> D-Glucose 1-phosphate + Maltotetraose in the cytosol. Maltodextrin phosphorylase (maltopentaose) (EC 2.4.1.1), encoded by malP.
- H2O + Maltotetraose -> D-Glucose + Maltotriose in the cytosol. Maltodextrin glucosidase (maltotetraose), encoded by malZ.
- Maltose + Maltotriose -> D-Glucose + Maltotetraose in the cytosol. Amylomaltase (maltotriose) (EC 2.4.1.25), encoded by malQ.
- Maltose + Maltotetraose -> D-Glucose + Maltopentaose in the cytosol. Amylomaltase (maltotetraose) (EC 2.4.1.25), encoded by malQ.
- H2O + Maltopentaose -> D-Glucose + Maltotetraose in the cytosol. Maltodextrin glucosidase (maltopentaose) (EC 3.2.1.20, 3.2.1.74), encoded by malZ.
- Maltose + Maltopentaose -> D-Glucose + Maltohexaose in the cytosol. Amylomaltase (maltopentaose) (EC 2.4.1.25), encoded by malQ.
- H2O + Maltohexaose -> D-Glucose + Maltopentaose in the cytosol. Maltodextrin glucosidase (maltohexaose) (EC 3.2.1.20), encoded by malZ.
- Maltose + Maltohexaose -> D-Glucose + Maltoheptaose in the cytosol. Amylomaltase (maltohexaose) (EC 2.4.1.25), encoded by malQ.
- H2O + Maltoheptaose -> D-Glucose + Maltohexaose in the cytosol. Maltodextrin glucosidase (maltoheptaose) (EC 3.2.1.20), encoded by malZ.
- H2O + Maltotriose -> D-Glucose + Maltose in the cytosol. Maltodextrin glucosidase (maltotriose) (EC 3.2.1.20), encoded by malZ.
- Acetyl-CoA + Maltose <-> Acetyl-maltose + CoA in the cytosol. Maltose O-acetyltransferase (EC 2.3.1.79), encoded by maa.
- H2O + Lactose -> D-Galactose + D-Glucose in the cytosol. B-galactosidase (EC 3.2.1.108, 3.2.1.23), encoded by lacZ.
- ATP + D-Galactose <-> ADP + Alpha-D-Galactose 1-phosphate + H+ in the cytosol. Galactokinase (EC 2.7.1.6), encoded by galK.
- D-Xylose <-> D-Xylulose in the cytosol. Xylose isomerase (EC 5.3.1.5), encoded by xylA.
- ATP + D-Xylulose -> ADP + H+ + D-Xylulose 5-phosphate in the cytosol. Xylulokinase (EC 2.7.1.17), encoded by araB or xylB.
- L-Ribulose 5-phosphate <-> D-Xylulose 5-phosphate in the cytosol. L-ribulose-phosphate 4-epimerase (EC 5.1.3.4), encoded by ulaF or araD or sgbE.
- Butanal + H2O + NAD+ -> Butyrate (n-C4:0) + 2 H+ + NADH in the cytosol. Aldehyde dehydrogenase (butanal, NAD), no gene assigned.
- Acetyl-CoA + Butyrate (n-C4:0) -> Acetate + Butanoyl-CoA in the cytosol. Acetyl-CoA:butyrate-CoA transferase (EC 2.8.3.8), encoded by atoA and atoD.
- Trans-Cinnamate + H+ + NADH + O2 -> Cis-3-(3-carboxyethenyl)-3,5-cyclohexadiene-1,2-diol + NAD+ in the cytosol. Cinnamate dioxygenase (EC 1.14.12.19), encoded by hcaC and hcaD and hcaE and hcaF.
- Cis-3-(3-carboxyethenyl)-3,5-cyclohexadiene-1,2-diol + NAD+ -> 2,3-dihydroxicinnamic acid + H+ + NADH in the cytosol. 2,3-dihydroxycinnamate dehydrogenase (EC 1.3.1.87), encoded by hcaB.
- 2,3-dihydroxicinnamic acid + O2 -> H+ + 2-hydroxy-6-ketononatrienedioate in the cytosol. 2,3-dihydroxycinnamate 1,2-dioxygenase (EC 1.13.11.16), encoded by mhpB.
- H2O + 2-hydroxy-6-ketononatrienedioate -> Fumarate + H+ + 2-Oxopent-4-enoate in the cytosol. 2-hydroxy-6-ketononotrienedioate hydrolase (EC 3.7.1.14), encoded by mhpC.
- H2O + 2-Oxopent-4-enoate -> 4-Hydroxy-2-oxopentanoate in the cytosol. 2-oxopent-4-enoate hydratase (EC 4.2.1.80), encoded by mhpD.
- 4-Hydroxy-2-oxopentanoate -> Acetaldehyde + Pyruvate in the cytosol. 4-hydroxy-2-oxopentanoate aldolase (EC 4.1.2.-, 4.1.2.n4, 4.1.3.39), encoded by mhpE.
- Acetaldehyde + H2O + NADP+ -> Acetate + 2 H+ + NADPH in the cytosol. Aldehyde dehydrogenase (acetaldehyde, NADP) (EC 1.2.1.-, 1.2.1.4, 1.2.1.5), encoded by ybbO or yqhD or aldB or yghA or ahr.
- Galactitol 1-phosphate + NAD+ <-> H+ + NADH + D-Tagatose 6-phosphate in the cytosol. Galactitol-1-phosphate dehydrogenase (EC 1.1.1.251), encoded by gatD.
- ATP + D-Tagatose 6-phosphate -> ADP + H+ + D-Tagatose 1,6-biphosphate in the cytosol. Phosphofructokinase (EC 2.7.1.11, 2.7.1.144, 2.7.1.56), encoded by pfkA.
- D-Mannonate + NAD+ <-> D-Fructuronate + H+ + NADH in the cytosol. Mannonate oxidoreductase (EC 1.1.1.57), encoded by uxuB.
- D-Glucuronate <-> D-Fructuronate in the cytosol. Glucuronate isomerase (D-glucuronate) (EC 5.3.1.12), encoded by uxaC.
- D-Altronate + NAD+ <-> H+ + NADH + D-Tagaturonate in the cytosol. Tagaturonate reductase (EC 1.1.1.58), encoded by uxaB.
- D-Galacturonate <-> D-Tagaturonate in the cytosol. Glucuronate isomerase (D-galacturonate) (EC 5.3.1.12), encoded by uxaC.
- 2-Phosphoglycolate + H2O -> Glycolate + Phosphate in the cytosol. Phosphoglycolate phosphatase (EC 3.1.3.18), encoded by gph.
- Glycolate + Ubiquinone-8 -> Glyoxylate + Ubiquinol-8 in the cytosol. Glycolate oxidase, encoded by glcE and glcD and glcF.
- Glycolate + Menaquinone 8 -> Glyoxylate + Menaquinol 8 in the cytosol. Glycolate oxidase, encoded by glcE and glcD and glcF.
- 2-Demethylmenaquinone 8 + Glycolate -> 2-Demethylmenaquinol 8 + Glyoxylate in the cytosol. Glycolate oxidase, encoded by glcE and glcD and glcF.
- L-tartrate -> H2O + Oxaloacetate in the cytosol. L(+)-tartrate dehydratase (EC 4.2.1.32), encoded by ttdB and ttdA.
- 2,5-diketo-D-gluconate + H+ + NADPH -> 5-Dehydro-D-gluconate + NADP+ in the cytosol. 2,5-diketo-D-gluconate reductase (NADPH) (EC 1.1.1.-, 1.1.1.215), encoded by ghrB.
- 5-Dehydro-D-gluconate + H+ + NADH <-> L-Idonate + NAD+ in the cytosol. L-idonate 5-dehydrogenase (EC 1.1.1.264, 1.1.1.366), encoded by idnD.
- 5-Dehydro-D-gluconate + H+ + NADPH -> L-Idonate + NADP+ in the cytosol. L-indonate 5-dehydrogenase (NADP) (EC 1.1.1.264), encoded by idnD.
- 5-Dehydro-D-gluconate + H+ + NADPH -> D-Gluconate + NADP+ in the cytosol. 5-dehydro-D-gluconate reductase (EC 1.1.1.-, 1.1.1.69), encoded by idnO.
- ATP + D-Gluconate -> 6-Phospho-D-gluconate + ADP + H+ in the cytosol. Gluconokinase (EC 2.7.1.12), encoded by gntK or idnK.
- 6-Phospho-D-gluconate + H2O -> D-Gluconate + Phosphate in the cytosol. Phosphogluconate phosphatase, encoded by yieH or yqaB.
- D-Gluconate + NAD+ <-> 5-Dehydro-D-gluconate + H+ + NADH in the cytosol. 5-keto-D-gluconate 5-reductase, encoded by kduD or idnO.
- N-Acetylneuraminate -> N-Acetyl-D-mannosamine + Pyruvate in the cytosol. N-Acetylneuraminate lyase (EC 4.1.3.3), encoded by nanA.
- N-Acetyl-D-mannosamine + ATP -> N-Acetyl-D-mannosamine 6-phosphate + ADP + H+ in the cytosol. N-acetyl-D-mannosamine kinase (EC 2.7.1.60), encoded by nanK.
- N-Acetyl-D-mannosamine 6-phosphate <-> N-Acetyl-D-glucosamine 6-phosphate in the cytosol. N-acetylmannosamine 6-phosphate epimerase (EC 5.1.3.9), encoded by nanE.
- N-Acetyl-D-glucosamine 6-phosphate + H2O -> Acetate + D-Glucosamine 6-phosphate in the cytosol. N-acetylglucosamine-6-phosphate deacetylase (EC 3.5.1.25), encoded by nagA.
- D-Glucosamine 6-phosphate + H2O -> D-Fructose 6-phosphate + Ammonium in the cytosol. Glucosamine-6-phosphate deaminase (EC 3.5.99.6), encoded by nagB.
- Arbutin 6-phosphate + H2O -> D-Glucose 6-phosphate + Hydroquinone in the cytosol. Arbutin 6-phosphate glucohydrolase (EC 3.2.1.86), encoded by bglB or bglA or ascB.
- Adenosine + H2O -> Adenine + D-Ribose in the cytosol. Adenosine hydrolase (EC 3.2.2.1, 3.2.2.7, 3.2.2.8), encoded by rihC.
- ATP + D-Fructose 1-phosphate -> ADP + D-Fructose 1,6-bisphosphate + H+ in the cytosol. Fructose-1-phosphate kinase (EC 2.7.1.56), encoded by fruK.
- 2,3-Dioxo-L-gulonate + H+ + NADH -> 3-Dehydro-L-gulonate + NAD+ in the cytosol. 2,3 dioxo-L-gulonate reductase (EC 1.1.1.130), encoded by yiaK.
- 3-Dehydro-L-gulonate + ATP -> 3-keto-L-gulonate-6-phosphate + ADP + H+ in the cytosol. 3-keto-L-gulonate kinase (EC 2.7.1.53), encoded by lyxK.
- 3-keto-L-gulonate-6-phosphate + H+ -> CO2 + L-Xylulose 5-phosphate in the cytosol. 3-keto-L-gulonate 6-phosphate decarboxylase (EC 4.1.1.85), encoded by ulaD or sgbH.
- L-Xylulose 5-phosphate -> L-Ribulose 5-phosphate in the cytosol. L-xylulose 5-phosphate 3-epimerase (EC 5.-.-.-, 5.1.3.22), encoded by ulaE or sgbU.
- 2,5-diketo-D-gluconate + H+ + NADPH -> 2-Dehydro-L-gulonate + NADP+ in the cytosol. 2,5-diketo-D-gluconate reductase, encoded by dkgA or dkgB.
- 2-Dehydro-L-gulonate + H+ + NADPH -> L-Idonate + NADP+ in the cytosol. 2-dehydro-L-gulonate reductase (NADPH), encoded by ghrB.
- 2-Dehydro-L-gulonate + H+ + NADH -> L-Idonate + NAD+ in the cytosol. 2-dehydro-L-gulonate reductase (NADH), encoded by ghrB.
- 2-Dehydro-L-gulonate + H+ + NADH -> D-Gluconate + NAD+ in the cytosol. 2-Dehydro-L-gulonate reductase to gluconate (NADH), encoded by ghrB.
- 2-Dehydro-L-gulonate + H+ + NADPH -> D-Gluconate + NADP+ in the cytosol. 2-Dehydro-L-gulonate reductase to gluconate (NADPH), encoded by ghrB.
- L-Arabinose <-> L-Ribulose in the cytosol. L-arabinose isomerase (EC 5.3.1.4, 5.3.1.5), encoded by araA.
- ATP + L-Ribulose -> ADP + H+ + L-Ribulose 5-phosphate in the cytosol. L-ribulokinase (L-ribulose) (EC 2.7.1.16), encoded by araB.
- H2O + Melibiose -> D-Galactose + D-Glucose in the cytosol. A-galactosidase (melibiose) (EC 3.2.1.20, 3.2.1.22), encoded by melA.
- L-Fucose <-> L-fuculose in the cytosol. L-fucose isomerase (EC 5.3.1.3), encoded by fucI.
- ATP + L-fuculose -> ADP + L-Fuculose 1-phosphate + H+ in the cytosol. L-fuculokinase (EC 2.7.1.51), encoded by fucK.
- 3-(3-hydroxy-phenyl)propionate + H+ + NADH + O2 -> 3-(2,3-Dihydroxyphenyl)propanoate + H2O + NAD+ in the cytosol. 3-(3-hydroxy-phenyl)propionate hydroxylase (EC 1.14.13.127), encoded by mhpA.
- 3-(2,3-Dihydroxyphenyl)propanoate + O2 -> H+ + 2-Hydroxy-6-oxonona-2,4-diene-1,9-dioate in the cytosol. 2,3-dihydroxypheylpropionate 1,2-dioxygenase (EC 1.13.11.16), encoded by mhpB.
- H2O + 2-Hydroxy-6-oxonona-2,4-diene-1,9-dioate -> H+ + 2-Oxopent-4-enoate + Succinate in the cytosol. 2-hydroxy-6-ketonona-2,4-dienedioic acid hydrolase (EC 3.7.1.14), encoded by mhpC.
- L-ascorbate-6-phosphate + H2O -> 3-keto-L-gulonate-6-phosphate + H+ in the cytosol. L-ascorbate 6-phosphate lactonase (EC 3.1.1.-), encoded by ulaG.
- H2O + 2(alpha-D-Mannosyl-6-phosphate)-D-glycerate -> (R)-Glycerate + D-Mannose 6-phosphate in the cytosol. 2-O-alpha-mannosyl-6-phosphate-D-glycerate hydrolase (EC 3.2.1.170), encoded by mngB.
- 2-Hydroxy-3-oxopropanoate + H+ + NADH <-> (R)-Glycerate + NAD+ in the cytosol. Tartronate semialdehyde reductase (EC 1.1.1.-, 1.1.1.60), encoded by glxR or garR.
- NAD+ + (-)-Ureidoglycolate -> H+ + NADH + Oxalureate in the cytosol. Ureidoglycolate dehydrogenase (EC 1.1.1.154, 1.1.1.350), encoded by allD.
- N-acetylmuramate 6-phosphate + H2O -> N-Acetyl-D-glucosamine 6-phosphate + D-Lactate in the cytosol. N-acetylmuramate 6-phosphate hydrolase (EC 4.2.1.126), encoded by murQ.
- Cytidine + H2O -> Cytosine + D-Ribose in the cytosol. Cytidine hydrolase (EC 3.2.2.3, 3.2.2.8), encoded by rihA or rihB or rihC.
- 2-Oxoglutarate + O2 + Taurine -> Aminoacetaldehyde + CO2 + H+ + Sulfite + Succinate in the cytosol. Taurine dioxygenase (EC 1.14.11.17), encoded by tauD.
- 2-Deoxy-D-ribose 1-phosphate <-> 2-Deoxy-D-ribose 5-phosphate in the cytosol. Phosphopentomutase 2 (deoxyribose) (EC 5.4.2.7), encoded by deoB.
- 2-Deoxy-D-ribose 5-phosphate -> Acetaldehyde + Glyceraldehyde 3-phosphate in the cytosol. Deoxyribose-phosphate aldolase (EC 4.1.2.4), encoded by deoC.
- D-Glucarate -> 5-Dehydro-4-deoxy-D-glucarate + H2O in the cytosol. Glucarate dehydratase (EC 4.2.1.40), encoded by gudX or gudD.
- 5-Dehydro-4-deoxy-D-glucarate -> 2-Hydroxy-3-oxopropanoate + Pyruvate in the cytosol. 5-dehydro-4-deoxyglucarate aldolase (EC 4.1.2.20), encoded by garL.
- Hydroxypyruvate <-> 2-Hydroxy-3-oxopropanoate in the cytosol. Hydroxypyruvate isomerase (EC 5.3.1.22), encoded by hyi.
- H+ + NADH + O2 + Phenylpropanoate -> Cis-3-(3-carboxyethyl)-3,5-cyclohexadiene-1,2-diol + NAD+ in the cytosol. Phenylpropanoate Dioxygenase (EC 1.14.12.19), encoded by hcaC and hcaD and hcaE and hcaF.
- Cis-3-(3-carboxyethyl)-3,5-cyclohexadiene-1,2-diol + NAD+ -> 3-(2,3-Dihydroxyphenyl)propanoate + H+ + NADH in the cytosol. 2,3-dihydroxyphenylpropionate dehydrogenase (EC 1.3.1.87), encoded by hcaB.
- 3-hydroxycinnamic acid + H+ + NADH + O2 -> 2,3-dihydroxicinnamic acid + H2O + NAD+ in the cytosol. 3-hydroxycinnamate hydroxylase (EC 1.14.13.127), encoded by mhpA.
- 6 H2O + Myo-Inositol hexakisphosphate -> Myo-Inositol + 6 Phosphate in the periplasm. Phytase (periplasm), encoded by appA.
- H2O + Trehalose -> 2 D-Glucose in the periplasm. Alpha,alpha-trehalase (periplasm) (EC 3.2.1.28), encoded by treA.
- L-Lyxose -> L-Xylulose in the cytosol. Lyxose isomerase (EC 5.3.1.-), encoded by rhaA.
- ATP + L-Xylulose -> ADP + H+ + L-Xylulose 5-phosphate in the cytosol. L-xylulokinase (EC 2.7.1.53), encoded by araB or lyxK.
- H2O + Uridine -> D-Ribose + Uracil in the cytosol. Uridine hydrolase (EC 3.2.2.3), encoded by rihA or rihB or rihC.
- D-Malate + NAD+ -> CO2 + NADH + Pyruvate in the cytosol. Malate decarboxylating oxidoreductase (decarboxylating) (EC 1.1.1.83), encoded by dmlA.
- Beta D-Galactose -> D-Galactose in the periplasm. Aldose-1-epimerase (EC 5.1.3.3), encoded by galM.
- 2,3-diaminopropionate + H2O -> 2 Ammonium + Pyruvate in the cytosol. 2,3-diaminopropionate amonnia lyase (EC 4.3.1.15), encoded by ygeX.
- H2O + Lactose -> D-Galactose + D-Glucose in the periplasm. B-galactosidase (EC 3.2.1.108, 3.2.1.23), encoded by bglX.
- H2O + UDPgalactose -> Alpha-D-Galactose 1-phosphate + 2 H+ + UMP in the periplasm. UDPgalactose pyrophosphohydrolase (EC 3.6.1.45), encoded by ushA.
- Alpha-D-Galactose 1-phosphate + H2O -> D-Galactose + Phosphate in the periplasm. D-galactose 1-phosphatase (EC 3.1.3.94), encoded by agp.
- H2O + UDP-N-acetyl-D-glucosamine -> N-Acetyl-D-glucosamine 1-phosphate + 2 H+ + UMP in the periplasm. UDP-N-acetyl-D-glucosamine pyrophosphohydrolase (periplasm) (EC 3.6.1.45), encoded by ushA.
- N-Acetyl-D-glucosamine 1-phosphate + H2O -> N-Acetyl-D-glucosamine + Phosphate in the periplasm. N-acetyl-D-glucosamine 1-phosphatase (periplasm) (EC 3.1.3.10), no gene assigned.
- H2O + UDP-N-acetyl-D-galactosamine -> N-Acetyl-D-galactosamine 1-phosphate + 2 H+ + UMP in the periplasm. UDP-N-acetyl-D-galactosamine pyrophosphohydrolase (periplasm) (EC 3.6.1.45), encoded by ushA.
- N-Acetyl-D-galactosamine 1-phosphate + H2O -> N-Acetyl-D-galactosamine + Phosphate in the periplasm. N-acetyl-D-galactosamine 1-phosphatase (periplasm) (EC 3.1.3.10), no gene assigned.
- H2O + UDP-D-glucuronate -> D-Glucuronate 1-phosphate + 2 H+ + UMP in the periplasm. UDP-D-glucuronate pyrophosphohydrolase (periplasm), encoded by ushA.
- D-Glucuronate 1-phosphate + H2O -> D-Glucuronate + Phosphate in the periplasm. Glucuronate 1-phosphate phosphatase (periplasm), no gene assigned.
- D Arabinose <-> D-Ribulose in the cytosol. L-fucose isomerase (EC 5.3.1.3), encoded by fucI.
- H2O + Alpha-D-Ribose 5-phosphate -> Phosphate + D-Ribose in the periplasm. Ribose 5-phosphate phosphatase, encoded by aphA or phoA.
- 1,4-alpha-D-glucan -> Maltohexaose in the cytosol. Alpha-amylase, encoded by amyA.
- 1,4-alpha-D-glucan -> Maltohexaose in the periplasm. Alpha-amylase (periplasm), encoded by malS.
- ATP + Alpha-D-Ribose 1-phosphate -> ADP + H+ + D-Ribose 1,5-bisphosphate in the cytosol. Ribose 1-phosphokinase, no gene assigned.
- ATP + D-Ribose 1,5-bisphosphate -> ADP + 5-Phospho-alpha-D-ribose 1-diphosphate in the cytosol. Ribose-1,5-bisphosphokinase (EC 2.7.4.23), encoded by phnN.
- D-Allose + ATP -> ADP + D-Allose 6-phosphate + H+ in the cytosol. Allose kinase (EC 2.7.1.55), encoded by alsK.
- D-Allose 6-phosphate <-> Allulose 6-phosphate in the cytosol. Allose 6-phosphate isomerase (EC 5.3.1.6), encoded by rpiB.
- H+ + D-Lactaldehyde + NADPH -> (R)-Propane-1,2-diol + NADP+ in the cytosol. Propane-1,2-diol:NADP+ 1-oxidoreductase (EC 1.1.1.-), encoded by yahK.
- D-Galactarate -> 5-Dehydro-4-deoxy-D-glucarate + H2O in the cytosol. Galactarate dehydratase (EC 4.2.1.42), encoded by garD.
- 2,5-diketo-D-gluconate + H+ + NADH -> 5-Dehydro-D-gluconate + NAD+ in the cytosol. 2,5-diketo-D-gluconate reductase (NADH), encoded by ghrB.
- Glycerol 2-phosphate + H2O -> Glycerol + Phosphate in the periplasm. Glycerol 2-phosphate phosphatase (periplasmic) (EC 3.1.3.19), encoded by aphA or phoA.
- 2-Oxobutanoate + CoA -> Formate + Propanoyl-CoA in the cytosol. 2-Oxobutanoate formate lyase (EC 2.3.1.-, 2.3.1.54), encoded by (pflA and pflB) or (pflB and pflA and grcA) or (pflA and tdcE).
- Formyl-CoA(4-) + Oxalate <-> Formate + Oxalyl-CoA in the cytosol. Formyl-CoA Transferase (EC 2.8.3.16), encoded by frc.
- H+ + Oxalyl-CoA -> CO2 + Formyl-CoA(4-) in the cytosol. Oxalyl-CoA decarboxylase (EC 4.1.1.8), encoded by oxc.
- H2O + UDPglucose -> D-Glucose 1-phosphate + 2 H+ + UMP in the periplasm. UDPglucose pyrophosphohydrolase (EC 3.6.1.45, 3.6.1.8, 3.6.1.9), encoded by ushA.
- H2O + NADP+ + Propanal -> 2 H+ + NADPH + Propionate (n-C3:0) in the cytosol. Aldehyde dehydrogenase (propanal, NADP), encoded by ahr or aldB or yqhD.
- D-Galactonate -> 2-Dehydro-3-deoxy-D-galactonate + H2O in the cytosol. Galactonate dehydratase (EC 4.2.1.140, 4.2.1.6), encoded by dgoD.
- 2-Dehydro-3-deoxy-D-galactonate + ATP -> 2-Dehydro-3-deoxy-D-galactonate 6-phosphate + ADP + H+ in the cytosol. 2-dehydro-3-deoxygalactonokinase (EC 2.7.1.178, 2.7.1.58), encoded by dgoK.
- 2 Deoxy D glucose 6 phosphate + H2O -> 2 Deoxy D glucose + Phosphate in the cytosol. 2 deoxyglucose 6 phosphatase (EC 3.1.3.68), encoded by hxpA or yigL or hxpB or cof.
- 6-Phospho-beta-D-glucosyl-(1,4)-D-glucose + H2O -> D-Glucose 6-phosphate + D-Glucose in the cytosol. 6-phospho-beta-glucosidase, encoded by ascB or chbF or bglB.
- Psicoselysine <-> Fructoselysine in the cytosol. Fructoselysine 3-epimerase, encoded by frlC.
- ATP + Fructoselysine -> ADP + Fructoselysine Phosphate + H+ in the cytosol. Fructoselysine Kinase, encoded by frlD.
- D-tartrate -> H2O + Oxaloacetate in the cytosol. D(-)-tartrate dehydratase (EC 4.2.1.81), encoded by fumB.
- L-Galactonate + NAD+ -> H+ + NADH + D-Tagaturonate in the cytosol. L-galactonate oxidoreductase (EC 1.1.1.), encoded by lgoD.
- Cyclic diguanosine monophosphate + H2O -> 5-Phosphoguanylyl(3->5)guanosine + H+ in the cytosol. 3,5-cyclic-nucleotide phosphodiesterase, encoded by pdeR or dosP or pdeF or pdeH or pdeL.
- H2O + NAD+ + Phenylacetaldehyde <-> 2 H+ + NADH + Phenylacetic acid in the cytosol. Aldehyde dehydrogenase (phenylacetaldehyde, NAD) (EC 1.2.1.39, 1.2.1.5), encoded by feaB.
- ATP + CoA + Phenylacetic acid -> AMP + Phenylacetyl-CoA + Diphosphate in the cytosol. Phenylacetate-CoA ligase (EC 6.2.1.30), encoded by paaK.
- H+ + NADPH + O2 + Phenylacetyl-CoA -> H2O + NADP+ + Ring 1,2-epoxyphenylacetyl-CoA in the cytosol. Ring 1,2-phenylacetyl-CoA epoxidase (NADPH), encoded by paaB and paaA and paaD and paaE and paaC.
- Ring 1,2-epoxyphenylacetyl-CoA <-> 2-oxepin-2(3H)-ylideneacetyl-CoA in the cytosol. Ring 1,2-epoxyphenylacetyl-CoA isomerase (oxepin-CoA forming), encoded by paaG.
- 2-oxepin-2(3H)-ylideneacetyl-CoA + 2 H2O + NADP+ -> 3-oxo-5,6-dehydrosuberyl-CoA + 2 H+ + NADPH in the cytosol. Oxepin-CoA hydrolase/ 3-oxo-5,6-dehydrosuberyl-CoA semialdehyde dehydrogenase (NADP+), encoded by paaZ.
- 3-oxo-5,6-dehydrosuberyl-CoA + CoA -> 2,3-dehydroadipyl-CoA + Acetyl-CoA in the cytosol. 3-oxo-5,6-dehydrosuberyl-CoA thiolase (EC 2.3.1.223), encoded by paaJ and paaG.
- 2,3-dehydroadipyl-CoA + H2O <-> (3S)-3-Hydroxyadipyl-CoA in the cytosol. 2,3-dehydroadipyl-CoA hydratase (EC 4.2.1.17), encoded by paaF.
- (3S)-3-Hydroxyadipyl-CoA + NAD+ <-> H+ + NADH + 3-Oxoadipyl-CoA in the cytosol. 3-hydroxyadipyl-CoA dehydrogenase (NAD+) (EC 1.1.1.157, 1.1.1.35), encoded by paaH.
- Acetoacetate + Acetyl-CoA -> Acetoacetyl-CoA + Acetate in the cytosol. Acetyl-CoA:acetoacetyl-CoA transferase (EC 2.8.3.8, 2.8.3.9), encoded by (atoA and atoD) or ydiF.
- Acetyl-CoA + Hexanoate (n-C6:0) -> Acetate + Hexanoyl-CoA (n-C6:0CoA) in the cytosol. Acetyl-CoA:hexanoate-CoA transferase (EC 2.8.3.8), encoded by atoA and atoD.
- H2O + Phenylacetyl-CoA -> CoA + H+ + Phenylacetic acid in the cytosol. Phenylacetyl-CoA thioesterase, encoded by paaI.
- 3-Hydroxypropanal + H+ + NADPH <-> 1,3-Propanediol + NADP+ in the cytosol. 1,3-propanediol dehydrogenase, encoded by yqhD.
- Glycerol 2-phosphate + H2O -> Glycerol + Phosphate in the cytosol. Glycerol-2-phosphate phosphatase (EC 3.1.3.19), encoded by suhB.
- D-Xylonate <-> 2-dehydro-3-deoxy-D-arabinonate + H2O in the cytosol. D-xylonate dehydratase, encoded by yagF or yjhG.
- H2O + 1-O-methyl-Beta-D-glucuronate -> D-Glucuronate + Methanol in the cytosol. 1-O-Methyl-Beta-D-glucuronidase, encoded by uidA.
- Myo-Inositol + O2 <-> D-Glucuronate + H2O + H+ in the cytosol. Myo-Inositol:oxygen oxidoreductase (EC 1.13.99.1), encoded by yhiJ.
- 2-hydroxyethyldisulfide + 2 Reduced glutathione -> Oxidized glutathione + 2 Mercaptoethanol in the cytosol. 2-hydroxyethyldisulfide reductase, encoded by yghU or yfcG.
- Cholate c + NAD+ -> 3?,12?-dihydroxy-7-oxo-5?-cholan-24-oate + H+ + NADH in the cytosol. 7-?-hydroxysteroid dehydrogenase, encoded by hdhA.
- Phenylhydantoin + H2O -> Phenylureidoacetic acid in the cytosol. Phenylhydantoinase, encoded by hyuA.
- 6,7-Dihydropteridine + 3 H+ + NADPH -> NADP+ + 5,6,7,8-tetrahydropteridine in the cytosol. Dihydropteridine reductase (EC 1.5.1.34), encoded by nfsB.
- 6,7-Dihydropteridine + 3 H+ + NADH -> NAD+ + 5,6,7,8-tetrahydropteridine in the cytosol. Dihydropteridine reductase (NADH) (EC 1.5.1.34), encoded by nfsB.
- 3,4-dihydroxyphenylacetyl-CoA + H2O -> 3-4-Dihydroxyphenylacetate + CoA + H+ in the cytosol. Hydroxyphenylacetyl-CoA thioesterase, encoded by paaI.
- Diacetylchitobiose-6-phosphate + H2O -> Acetate + N-monoacetylchitobiose 6'-phosphate in the cytosol. Chito-oligosaccharide mono-deacetylase, encoded by chbG.
- H2O + N-monoacetylchitobiose 6'-phosphate -> N-Acetyl-D-glucosamine 6-phosphate + D-Glucosamine in the cytosol. Monoacetylchitobiose-6-phosphate hydrolase, encoded by chbF.
- Curcumin + H+ + NADPH -> Dihydrocurcumin + NADP+ in the cytosol. NADPH-dependent curcumin reductase, encoded by curA.
- Dihydrocurcumin + H+ + NADPH -> NADP+ + Tetrahydrocurcumin in the cytosol. NADPH-dependent dihydrocurcumin reductase, encoded by curA.
- D-Erythrose 4-phosphate + H2O -> D-erythrose + Phosphate in the cytosol. Erythrose-4-phosphate phosphatase, encoded by yigL or hxpA or ybiV or yqaB or hxpB.
- H2O + D-Ribulose 5-phosphate -> Phosphate + D-Ribulose in the cytosol. Ribulose-5-Phosphate Phosphatase, encoded by hxpA.
- 3-Phosphohydroxypyruvate + H2O -> Hydroxypyruvate + Phosphate in the cytosol. 3-phosphohydroxypyruvate phosphatase, encoded by nudL.
- H+ + Hydroxypyruvate + NADPH -> (R)-Glycerate + NADP+ in the cytosol. Hydroxypyruvate reductase (NADPH) (EC 1.1.1.-, 1.1.1.79, 1.1.1.81), encoded by ghrA or ghrB.
- H+ + Hydroxypyruvate + NADH -> (R)-Glycerate + NAD+ in the cytosol. Hydroxypyruvate reductase (NADH) (EC 1.1.1.26, 1.1.1.29, 1.1.1.81), encoded by ghrA or ghrB.
- ATP + Methylphosphonic acid -> Adenine + ?-D-ribose-1-methylphosphonate-5-triphosphate in the cytosol. ?-D-ribose 1-methylphosphonate 5-triphosphate synthase, encoded by phnI and phnL and phnH and phnG.
- H2O + ?-D-ribose-1-methylphosphonate-5-triphosphate -> H+ + Diphosphate + ?-D-ribose-1-methylphosphonate 5-phosphate in the cytosol. RPnTP hydrolase, encoded by phnM.
- ?-D-ribose-1-methylphosphonate 5-phosphate -> Methane + 5-phospho-?-D-ribose 1,2-cyclic phosphate in the cytosol. Carbon-phosphorous lyase, encoded by phnJ.
- H2O + 5-phospho-?-D-ribose 1,2-cyclic phosphate -> H+ + D-Ribose 1,5-bisphosphate in the cytosol. 5-phospho-?-D-ribosyl 1,2-cyclic phosphate phosphodiesterase, encoded by phnP.
- D-Fructose 1-phosphate + H2O -> D-Fructose + Phosphate in the cytosol. D-fructose 1-phosphate phosphatase, encoded by ybiV or yqaB or hxpA or yidA.
- 3-Hydroxypropanal + H2O + NAD+ -> 3-Hydroxypropanoate + 2 H+ + NADH in the cytosol. 3-Hydroxypropanal Dehydrogenase, encoded by puuC.
- 2-hydroxycyclohepta-1,4,6-triene-1-carboxyl-CoA + H2O -> 2-hydroxycyclohepta-1,4,6-triene-1-carboxylate + CoA in the cytosol. 2-hydroxycyclohepta-1,4,6-triene-1-carboxyl-CoA thioesterase, encoded by paaY.
- L-rhamnonate <-> H2O + 2-dehydro-3-deoxy-L-rhamnonate in the cytosol. L-rhamnonate dehydratase, encoded by rhmD.
- H2O + 1-(?-D-sulfoquinovosyl)glycerol -> Glycerol + Sulphoquinovose in the cytosol. Sulfoquinovosidase, encoded by yihQ.
- Sulphoquinovose -> 6-deoxy-6-sulphofructose in the cytosol. Sulfoquinovose isomerase, encoded by yihS.
- ATP + 6-deoxy-6-sulphofructose -> ADP + H+ + 6-deoxy-6-sulphofructose 1-phosphate in the cytosol. 6-deoxy-6-sulfofructose kinase, encoded by yihV.
- 6-deoxy-6-sulphofructose 1-phosphate -> Dihydroxyacetone phosphate + Sulpholactaldehyde in the cytosol. 6-deoxy-6-sulfofructose-1-phosphate aldolase, encoded by yihT.
- H+ + NADH + Sulpholactaldehyde -> 2,3-Dihydroxypropane-1-sulfonate + NAD+ in the cytosol. 3-sulfolactaldehyde reductase, encoded by yihU.
- Gamma-glutamyl-gamma-butyraldehyde + H2O + NADP+ <-> Gamma-glutamyl-gamma aminobutyric acid + 2 H+ + NADPH in the cytosol. Gamma-glutamyl-gamma aminobutyric acid dehydrogenase (EC 1.2.1.-), encoded by puuC.
- Gamma-glutamyl-gamma aminobutyric acid + H2O -> 4-Aminobutanoate + L-Glutamate in the cytosol. Gamma-glutamyl-gamma-aminobutyric acid hydrolase (EC 3.5.1.94), encoded by puuD.
- ATP + L-Glutamate + Putrescine -> ADP + Gamma-glutamyl-putrescine + H+ + Phosphate in the cytosol. Gamma glutamyl putrescine synthase (EC 6.3.1.11), encoded by puuA.
- Gamma-glutamyl-putrescine + H2O + O2 -> Gamma-glutamyl-gamma-butyraldehyde + Hydrogen peroxide + Ammonium in the cytosol. Gamma glutamyl putrescine oxidase, encoded by puuB.